propanoyl-CoA degradation II in an organism or community that the file does not name
Subsystem of Rectum.out.p_ctg.gfa.seq.fa.len.circular.fa.122 (ParkinsonLab/ChickenGIT_modeling), a genome-scale metabolic model of an organism or community that the file does not name. It holds 3 reactions and 1 gene.

reaction | equation | compartment | EC | gene rule | PMID
rxn00501_c0: 3-Oxopropanoate:NAD+ oxidoreductase (decarboxylating, CoA-acetylating) | NAD + CoA + 3-Oxopropanoate → NADH + Acetyl-CoA + CO2 | cytosol | 1.2.1.18 | Rectum_out_p_ctg_gfa_seq_fa_len_circular_1019354_1017900 | -
rxn00502_c0: 3-Oxopropanoate:NADP+ oxidoreductase (decarboxylating, CoA-acetylating) | CoA + NADP + 3-Oxopropanoate → Acetyl-CoA + NADPH + CO2 | cytosol | 1.2.1.18 | Rectum_out_p_ctg_gfa_seq_fa_len_circular_1019354_1017900 | -
rxn00532_c0: 3-oxopropanoate:NADP+ oxidoreductase (CoA-malonylating) | CoA + NADP + 3-Oxopropanoate ⇌ H+ + NADPH + Malonyl-CoA | cytosol | 1.2.1.18 | Rectum_out_p_ctg_gfa_seq_fa_len_circular_1019354_1017900 | -